One subsystem of AGORA2 Enterococcus faecium E1007, a genome-scale metabolic model of Enterococcus faecium E1007, version 2.01: 10 reactions and 8 genes.

1. NAD Kinase, EC 2.7.1.23
   ATP + Nicotinamide adenine dinucleotide -> ADP + proton + Nicotinamide adenine dinucleotide phosphate  (cytosol)
   Genes: OGO_RS03665

2. NAD kinase (dTTP), EC 2.7.1.23
   dTTP + Nicotinamide adenine dinucleotide -> dTDP + proton + Nicotinamide adenine dinucleotide phosphate  (cytosol)
   Genes: OGO_RS03665

3. NADH peroxidase
   Hydrogen peroxide + proton + Nicotinamide adenine dinucleotide - reduced -> 2 Water + Nicotinamide adenine dinucleotide  (cytosol)
   Genes: OGO_RS12730

4. Purine-Nucleoside Phosphorylase, EC 2.4.2.-, 2.4.2.1
   hydrogenphosphate + N-Ribosylnicotinamide <-> proton + Nicotinamide + alpha-D-Ribose 1-phosphate  (cytosol)
   Genes: OGO_RS14135 or OGO_RS14130

5. nicotinamidase, EC 3.5.1.19
   Water + Nicotinamide -> Nicotinate + Ammonium  (cytosol)
   Genes: OGO_RS11935

6. NAPRTase, EC 2.4.2.11
   proton + Nicotinate + 5-Phospho-alpha-D-ribose 1-diphosphate -> Nicotinate D-ribonucleotide + Diphosphate  (cytosol)
   Genes: OGO_RS04055

7. Nicotinate-Nucleotide Adenylyltransferase, EC 2.7.7.1, 2.7.7.18
   ATP + proton + Nicotinate D-ribonucleotide -> Deamino-NAD+ + Diphosphate  (cytosol)
   Genes: 1138888.3.497_4.peg

8. NAD synthase (nh3), EC 6.3.1.5, 6.3.5.1
   ATP + Deamino-NAD+ + Ammonium -> AMP + proton + Nicotinamide adenine dinucleotide + Diphosphate  (cytosol)
   Genes: 1138888.3.132.peg

9. Nicotinate-nucleotide dimethylbenzimidazole phosphoribosyltransferase, EC 2.4.2.21
   5,6-Dimethylbenzimidazole + Nicotinate D-ribonucleotide -> N1-(5-Phospho-alpha-D-ribosyl)-5,6-dimethylbenzimidazole + proton + Nicotinate  (cytosol)

10. nucleotide phosphatase, EC 2.4.2.1
   proton + Nicotinate + alpha-D-Ribose 1-phosphate <-> Nicotinate D-ribonucleoside + hydrogenphosphate  (cytosol)
   Genes: OGO_RS14130 or OGO_RS14135

Subsystem: NAD metabolism